One subsystem of Lactobacillus paracasei strain Lpc-37 (Tjmoutinho/Lactobacillus), a genome-scale metabolic model of Lacticaseibacillus paracasei: 3 reactions and 2 genes.
The model file names no subsystems; reactions are grouped by the subsystem or pathway that their identifiers have in BiGG, VMH, KEGG or MetaCyc, so a group may be only a fragment of its pathway.

1. ATP:riboflavin 5'-phosphotransferase, EC 2.7.1.26
   ATP + Riboflavin ⇌ ADP + FMN + H+  (cytosol)
   Genes: 1597_._137_._peg_._466 and 1597_._137_._peg_._466

2. ATP:FMN adenylyltransferase, EC 2.7.7.2
   ATP + FMN → PPi + FAD  (cytosol)
   Genes: 1597_._137_._peg_._466 and 1597_._137_._peg_._466

3. 2,5-Diamino-6-hydroxy-4-(5-phosphoribosylamino)-pyrimidine 2-aminohydrolase, EC 3.5.4.26
   H2O + H+ + 2,5-Diamino-6-(5'-phosphoribosylamino)-4-pyrimidineone → NH3 + 5-Amino-6--5-phosphoribosylaminouracil  (cytosol)
   Genes: 1597_._137_._peg_._21

Genes: 1597_._137_._peg_._466, 1597_._137_._peg_._21

Subsystem: Riboflavin metabolism